Folate Metabolism in Escherichia coli str. K-12 substr. MG1655
Subsystem of m9-EX_glc__D_e10.0-deletion_CraContext_Model (extrevaro/e-merlin), a genome-scale metabolic model of Escherichia coli str. K-12 substr. MG1655. It holds 6 reactions and 4 genes.
The model file names no subsystems; reactions are grouped by the subsystem or pathway that their identifiers have in BiGG, VMH, KEGG or MetaCyc, so a group may be only a fragment of its pathway.

reaction | equation | compartment | EC | gene rule | PMID
GCALDD: Glycolaldehyde dehydrogenase | Glycolaldehyde + H2O + NAD+ -> Glycolate C2H3O3 + 2 H+ + NADH | cytosol | 1.2.1.21 | aldA [b1415] | -
MTHFD: Methylenetetrahydrofolate dehydrogenase (NADP) | 5,10-Methylenetetrahydrofolate + NADP+ <-> 5,10-Methenyltetrahydrofolate + NADPH | cytosol | 1.5.1.5 | folD [b0529] | -
MTHFC: Methenyltetrahydrofolate cyclohydrolase | H2O + 5,10-Methenyltetrahydrofolate <-> 10-Formyltetrahydrofolate + H+ | cytosol | 1.5.1.15, 3.5.4.9 | folD [b0529] | -
FTHFD: Formyltetrahydrofolate deformylase | 10-Formyltetrahydrofolate + H2O -> Formate + H+ + 5,6,7,8-Tetrahydrofolate | cytosol | 3.5.1.10 | purU [b1232] | -
FTHFLi: Formate-tetrahydrofolate ligase | ATP C10H12N5O13P3 + Formate + 5,6,7,8-Tetrahydrofolate -> 10-Formyltetrahydrofolate + ADP C10H12N5O10P2 + Phosphate | cytosol | 6.3.4.3 | - | -
MTHFR2: 5,10-methylenetetrahydrofolate reductase (NADH) | 2 H+ + 5,10-Methylenetetrahydrofolate + NADH -> 5-Methyltetrahydrofolate + NAD+ | cytosol | 1.5.1.20 | metF [b3941] | -